Biosynthesis of vancomycin group antibiotics in Clostridium botulinum (strain H04402 065 / Type A5)
Subsystem of Path2Models BMID000000142836, a genome-scale metabolic model of Clostridium botulinum (strain H04402 065 / Type A5). It holds 1 reaction and 1 gene.
The model assigns no subsystems; reactions are grouped by the KEGG pathway of their KEGG reaction, so a group may be only a fragment of its pathway. Arrows are two-way because the pipeline did not curate directions.

- H2O + dTDP-4-dehydro-6-deoxy-alpha-D-glucose <-> dTDP-alpha-D-glucose in the intracellular. dTDPglucose 4,6-hydro-lyase (EC 4.2.1.46), encoded by H04402_02080.